Vitamin B12 metabolism in Enterococcus casseliflavus EC10
Subsystem of AGORA2 Enterococcus casseliflavus EC10, a genome-scale metabolic model of Enterococcus casseliflavus EC10, version 2.01. It holds 8 reactions and 3 genes.

- adenosyl-cobyric acid + 1-Aminopropan-2-ol ⇌ Adenosyl cobinamide + H2O in the cytosol. adenosylcobinamide amidohydrolase (EC 3.5.1.90), encoded by WP_010747687.1 or WP_005228658.1.
- Adenosyl cobinamide + ATP → Adenosyl cobinamide phosphate + ADP + H+ in the cytosol. Adenosyl cobinamide kinase (EC 2.7.1.156), encoded by ECAG_RS06525.
- Adenosyl cobinamide phosphate + GTP + H+ → Adenosine-GDP-cobinamide + Diphosphate in the cytosol. Adenosyl cobinamide phosphate guanyltransferase (EC 2.7.1.156), no gene assigned.
- Adenosine-GDP-cobinamide + N1-(alpha-D-ribosyl)-5,6-dimethylbenzimidazole → Adenosylcobalamin + GMP + H+ in the cytosol. Adenosylcobalamin 5-phosphate synthase (EC 3.1.3.73), no gene assigned.
- Adenosyl cobinamide + GTP → Adenosyl cobinamide phosphate + GDP + H+ in the cytosol. Adenosyl cobinamide kinase (GTP) (EC 2.7.1.156), encoded by ECAG_RS06525.
- ATP + Cobinamide + H+ ⇌ Adenosyl cobinamide + triphosphate(5-) in the cytosol. Cobinamide adenyltransferase (EC 2.5.1.17), no gene assigned.
- 2 S-Adenosyl-L-methionine + Coproporphyrinogen III → 2 CO2 + 2 5-Deoxyadenosine + 2 L-methionine + Protoporphyrinogen IX in the cytosol. Oxygen Independent coproporphyrinogen-III oxidase (EC 1.3.99.22), no gene assigned.
- N1-(5-Phospho-alpha-D-ribosyl)-5,6-dimethylbenzimidazole + H2O → phosphate + N1-(alpha-D-ribosyl)-5,6-dimethylbenzimidazole in the cytosol. alpha-ribazole 5-phosphate phosphatase (EC 3.1.3.-), no gene assigned.